KEGGModel (opencobra/cobratoolbox): Glycerophospholipid metabolism
Organism: an organism or community that the file does not name
77 reactions.
The model file names no subsystems; reactions are grouped by the subsystem or pathway that their identifiers have in BiGG, VMH, KEGG or MetaCyc, so a group may be only a fragment of its pathway.

reaction | equation | compartment | EC | gene rule | PMID
rxn06233 | Nicotinamide adenine dinucleotide phosphate + 1-Acyl-sn-glycerol 3-phosphate <-> H+ + Nicotinamide adenine dinucleotide phosphate - reduced + Acylglycerone phosphate | cytosol | - | - | -
Acyl-CoA:glycerone-phosphate O-acyltransferase | Acyl-CoA + dhap <-> Coenzyme A + Acylglycerone phosphate | cytosol | - | - | -
Geranylgeranyl diphosphate:sn-glyceryl phosphate | DL-Glyceryl 1-phosphate + Geranylgeranyl diphosphate <-> Diphosphate + sn-3-O-(Geranylgeranyl)glycerol 1-phosphate | cytosol | - | - | -
Geranylgeranyl diphosphate:sn-3-O-(geranylgeranyl)glycerol | Geranylgeranyl diphosphate + sn-3-O-(Geranylgeranyl)glycerol 1-phosphate <-> Diphosphate + 2,3-Bis-O-(geranylgeranyl)glycerol 1-phosphate | cytosol | - | - | -
CTP:2,3-bis-O-(geranylgeranyl)-sn-glycerol-1-phosphatecytidylyltransferase | CTP C9H12N3O14P3 + 2,3-Bis-O-(geranylgeranyl)glycerol 1-phosphate <-> Diphosphate + CDP-2,3-bis-O-(geranylgeranyl)-sn-glycerol | cytosol | - | - | -
Triethanolamine Diethanolamine-lyase | Trolamine <-> Acetaldehyde + Diethanolamine | cytosol | - | - | -
Diethanolamine Ethanolamine-lyase | Acetaldehyde + etha <-> Diethanolamine | cytosol | - | - | -
Ethanolamine-phosphate phospho-lyase (deaminating) | H2O + Phosphoethanolamine <-> Phosphate + NH3 + Acetaldehyde | cytosol | - | - | -
Ethanolamine ammonia-lyase | etha <-> NH3 + Acetaldehyde | cytosol | - | - | -
AraM | Nicotinamide adenine dinucleotide + DL-Glyceryl 1-phosphate <-> H+ + Nicotinamide adenine dinucleotide - reduced + dhap | cytosol | - | - | -
sn-Glycerol-3-phosphate:NAD+ 2-oxidoreductase | Nicotinamide adenine dinucleotide + Glycerol 3-phosphate <-> H+ + Nicotinamide adenine dinucleotide - reduced + dhap | cytosol | - | - | -
sn-Glycerol-3-phosphate:NADP+ 2-oxidoreductase | Nicotinamide adenine dinucleotide phosphate + Glycerol 3-phosphate <-> H+ + Nicotinamide adenine dinucleotide phosphate - reduced + dhap | cytosol | - | - | -
sn-Glycerol-3-phosphate:oxygen 2-oxidoreductase | O2 + Glycerol 3-phosphate <-> h2o2 + dhap | cytosol | - | - | -
sn-Glycerol-3-phosphate:(acceptor) 2-oxidoreductase | Flavin adenine dinucleotide oxidized + Glycerol 3-phosphate <-> Flavin adenine dinucleotide reduced + dhap | cytosol | - | - | -
AraM | Nicotinamide adenine dinucleotide phosphate + DL-Glyceryl 1-phosphate <-> H+ + Nicotinamide adenine dinucleotide phosphate - reduced + dhap | cytosol | - | - | -
CDPglycerol phosphoglycerohydrolase | H2O + CDPglycerol <-> CMP C9H12N3O8P + Glycerol 3-phosphate | cytosol | - | - | -
CDPcholine:1,2-diacylglycerol cholinephosphotransferase | 1,2-Diacyl-sn-glycerol + CDPcholine C14H25N4O11P2 <-> CMP C9H12N3O8P + Lecithin | cytosol | - | - | -
Phosphatidylcholine phosphatidohydrolase | H2O + Lecithin <-> chol + 1,2-diacyl-sn-glycerol 3-phosphate | cytosol | - | - | -
CDPdiacylglycerol phosphatidylhydrolase | H2O + CDP-diacylglycerol <-> CMP C9H12N3O8P + 1,2-diacyl-sn-glycerol 3-phosphate | cytosol | - | - | -
CTP:phosphatidate cytidyltransferase | CTP C9H12N3O14P3 + 1,2-diacyl-sn-glycerol 3-phosphate <-> Diphosphate + CDP-diacylglycerol | cytosol | - | - | -
CDPdiacylglycerol:sn-glycerol-3-phosphate 3-phosphatidyltransferase | Glycerol 3-phosphate + CDP-diacylglycerol <-> CMP C9H12N3O8P + Phosphatidylglycerophosphate | cytosol | - | - | -
Phosphatidylglycerophosphate phosphohydrolase | H2O + Phosphatidylglycerophosphate <-> Phosphate + Phosphatidylglycerol | cytosol | - | - | -
Phosphatidylglycerol cholinephosphohydrolase | H2O + Phosphatidylglycerol <-> Glycerol 3-phosphate + 1,2-Diacyl-sn-glycerol | cytosol | - | - | -
Phosphatidylcholine cholinephosphohydrolase | H2O + Lecithin <-> Choline phosphate C5H13NO4P + 1,2-Diacyl-sn-glycerol | cytosol | - | - | -
Phosphatidylethanolamine cholinephosphohydrolase | H2O + Phosphatidylethanolamine <-> Phosphoethanolamine + 1,2-Diacyl-sn-glycerol | cytosol | - | - | -
ATP:ethanolamine O-phosphotransferase | ATP C10H12N5O13P3 + etha <-> ADP C10H12N5O10P2 + Phosphoethanolamine | cytosol | - | - | -
S-Adenosyl-L-methionine:ethanolamine-phosphate N-methyltransferase | amet + Phosphoethanolamine <-> S-Adenosyl-L-homocysteine + N-Methylethanolamine phosphate | cytosol | - | - | -
S-Adenosyl-L-methionine:methylethanolamine phosphate | amet + N-Methylethanolamine phosphate <-> S-Adenosyl-L-homocysteine + Phosphodimethylethanolamine | cytosol | - | - | -
S-Adenosyl-L-methionine:phosphodimethylethanolamine | amet + Phosphodimethylethanolamine <-> S-Adenosyl-L-homocysteine + Choline phosphate C5H13NO4P | cytosol | - | - | -
S-Adenosyl-L-methionine:phosphatidyl-N-methylethanolamine | amet + Phosphatidyl-N-dimethylethanolamine <-> S-Adenosyl-L-homocysteine + Lecithin | cytosol | - | - | -
Phosphatidylcholine 2-acylhydrolase | H2O + Lecithin <-> Fatty acid + 2-Lysolecithin | cytosol | - | - | -
Phosphatidylcholine 1-acylhydrolase | H2O + Lecithin <-> Fatty acid + 3-Lysolecithin | cytosol | - | - | -
Phosphatidylethanolamine 2-acylhydrolase | H2O + Phosphatidylethanolamine <-> Fatty acid + L-2-Lysophosphatidylethanolamine | cytosol | - | - | -
Phosphatidylethanolamine 1-acylhydrolase | H2O + Phosphatidylethanolamine <-> Fatty acid + L-1-Lysophosphatidylethanolamine | cytosol | - | - | -
1-Acyl-sn-glycero-3-phosphocholine acylhydrolase | H2O + 2-Lysolecithin <-> Fatty acid + g3pc | cytosol | - | - | -
2-Acyl-sn-glycero-3-phosphocholine acylhydrolase | H2O + 3-Lysolecithin <-> Fatty acid + g3pc | cytosol | - | - | -
1-Acyl-sn-glycero-3-phosphoethanolamine aldehydohydrolase | H2O + L-2-Lysophosphatidylethanolamine <-> Fatty acid + g3pe | cytosol | - | - | -
L-2-Lysophosphatidylethanolamine aldehydohydrolase | H2O + L-1-Lysophosphatidylethanolamine <-> Fatty acid + g3pe | cytosol | - | - | -
Phosphatidylserine 1-acylhydrolase | H2O + ps_BS <-> Fatty acid + 2-Acyl-sn-glycero-3-phosphoserine | cytosol | - | - | -
cardiolipin acylhydrolase | H2O + Cardiolipin <-> Fatty acid + MLCL | cytosol | - | - | -
R09037 | Acyl-CoA + MLCL <-> Coenzyme A + Cardiolipin | cytosol | - | - | -
rxn06081 | CDP-diacylglycerol + Phosphatidylglycerol <-> CMP C9H12N3O8P + Cardiolipin | cytosol | - | - | -
cardiolipin synthase | 2 Phosphatidylglycerol <-> glyc + Cardiolipin | cytosol | - | - | -
CDPethanolamine:1,2-diacylglycerol ethanolaminephosphotransferase | 1,2-Diacyl-sn-glycerol + CDPethanolamine <-> CMP C9H12N3O8P + Phosphatidylethanolamine | cytosol | - | - | -
Phosphatidylethanolamine phosphatidohydrolase | H2O + Phosphatidylethanolamine <-> etha + 1,2-diacyl-sn-glycerol 3-phosphate | cytosol | - | - | -
Acyl-CoA:2-acyl-sn-glycerol-3-phosphate O-acyltransferase | Acyl-CoA + 2-Acyl-sn-glycerol 3-phosphate <-> Coenzyme A + 1,2-diacyl-sn-glycerol 3-phosphate | cytosol | - | - | -
sn-Glycero-3-phosphoethanolamine glycerophosphohydrolase | H2O + g3pe <-> etha + Glycerol 3-phosphate | cytosol | - | - | -
Phosphoethanolamine phosphohydrolase | H2O + Phosphoethanolamine <-> Phosphate + etha | cytosol | - | - | -
rxn07254 | L-Serine + Phosphatidylethanolamine <-> etha + ps_BS | cytosol | - | - | -
Phsophatidyl-L-serine carboxy-lyase | ps_BS <-> CO2 + Phosphatidylethanolamine | cytosol | - | - | -
S-Adenosyl-L-methionine:phosphatidylethanolamine N-methyltransferase | amet + Phosphatidylethanolamine <-> S-Adenosyl-L-homocysteine + Phosphatidyl-N-methylethanolamine | cytosol | - | - | -
S-Adenosyl-L-methionine:phosphatidyl-N-methylethanolamine | amet + Phosphatidyl-N-methylethanolamine <-> S-Adenosyl-L-homocysteine + Phosphatidyl-N-dimethylethanolamine | cytosol | - | - | -
S-adenosylmethionine:diacylglycerylhomoserine N-methyltransferase (diacylglyceryl-N,N,N-trimethylhomoserine-forming) | 3 amet + DGHS <-> 3 S-Adenosyl-L-homocysteine + DGTS | cytosol | - | - | -
rxn06706 | Coenzyme A + Phosphatidylethanolamine <-> Acyl-CoA + L-2-Lysophosphatidylethanolamine | cytosol | - | - | -
Acyl-CoA:1-acyl-sn-glycero-3-phosphocholine O-acyltransferase | Acyl-CoA + 2-Lysolecithin <-> Coenzyme A + Lecithin | cytosol | - | - | -
Acyl-CoA:2-acyl-sn-glycero-3-phosphocholine O-acyltransferase | Acyl-CoA + 3-Lysolecithin <-> Coenzyme A + Lecithin | cytosol | - | - | -
Phosphatidylcholine:sterol O-acyltransferase | Lecithin + Sterol <-> 2-Lysolecithin + Steryl ester | cytosol | - | - | -
1-Acyl-sn-glycero-3-phosphocholine acylhydrolase | H2O + 2-Lysolecithin <-> Carboxylic acid + g3pc | cytosol | - | - | -
1-Phosphatidyl-D-myo-inositol 2-acylhydrolase | H2O + Phosphatidylinositol <-> Carboxylic acid + 1-Acylglycerophosphoinositol | cytosol | - | - | -
acyl-CoA:1-acyl-sn-glycero-3-phosphoinositol O-acyltransferase | Acyl-CoA + 1-Acylglycerophosphoinositol <-> Coenzyme A + Phosphatidylinositol | cytosol | - | - | -
sn-Glycero-3-phosphocholine glycerophosphohydrolase | H2O + g3pc <-> Glycerol 3-phosphate + chol | cytosol | - | - | -
ATP:choline phosphotransferase | ATP C10H12N5O13P3 + chol <-> ADP C10H12N5O10P2 + Choline phosphate C5H13NO4P | cytosol | - | - | -
CTP:choline-phosphate cytidylyltransferase | CTP C9H12N3O14P3 + Choline phosphate C5H13NO4P <-> Diphosphate + CDPcholine C14H25N4O11P2 | cytosol | - | - | -
Phosphocholine phosphohydrolase | H2O + Choline phosphate C5H13NO4P <-> Phosphate + chol | cytosol | - | - | -
Acetyl-CoA:choline O-acetyltransferase | Acetyl-CoA + chol <-> Coenzyme A + ach | cytosol | - | - | -
Acetylcholine aectylhydrolase | H2O + ach <-> ac + chol | cytosol | - | - | -
CDP-diacylglycerol:choline O-phosphatidyltransferase | chol + CDP-diacylglycerol <-> CMP C9H12N3O8P + Lecithin | cytosol | - | - | -
rxn07255 | L-Serine + Lecithin <-> chol + ps_BS | cytosol | - | - | -
acyl-CoA:1-acyl-sn-glycero-3-phosphoserine O-acyltransferase | Acyl-CoA + 1-Acyl-sn-glycero-3-phosphoserine <-> Coenzyme A + ps_BS | cytosol | - | - | -
CDPethanolamine:L-serine ethanolaminephosphotransferase | L-Serine + CDPethanolamine <-> CMP C9H12N3O8P + Serine phosphoethanolamine | cytosol | - | - | -
Serine-phosphoethanolamine ethanolaminephosphohydrolase | H2O + Serine phosphoethanolamine <-> L-Serine + Phosphoethanolamine | cytosol | - | - | -
CTP:ethanolamine-phosphate cytidylyltransferase | CTP C9H12N3O14P3 + Phosphoethanolamine <-> Diphosphate + CDPethanolamine | cytosol | - | - | -
CTP:sn-glycerol-3-phosphate cytidylyltransferase | CTP C9H12N3O14P3 + Glycerol 3-phosphate <-> Diphosphate + CDPglycerol | cytosol | - | - | -
Acyl-CoA:sn-glycerol-3-phosphate 2-O-acyltransferase | Acyl-CoA + Glycerol 3-phosphate <-> Coenzyme A + 2-Acyl-sn-glycerol 3-phosphate | cytosol | - | - | -
acyl-CoA:1-acyl-sn-glycero-3-phosphoglycerol O-acyltransferase | Acyl-CoA + 1-Acyl-sn-glycero-3-phosphoglycerol <-> Coenzyme A + Phosphatidylglycerol | cytosol | - | - | -
2-Acyl-sn-glycero-3-phosphoethanolamine O-acyltransferase | Acyl-[acyl-carrier protein] + L-1-Lysophosphatidylethanolamine <-> ACP + Phosphatidylethanolamine | cytosol | - | - | -
S-adenosyl-L-methionine:1,2-diacyl-sn-glycerol 3-amino-3-carboxypropyltransferase | amet + 1,2-Diacyl-sn-glycerol <-> 5mta + DGHS | cytosol | - | - | -